Amino Acid Metabolism:Alanine, aspartate and glutamate metabolism in an organism or community that the file does not name
Subsystem of iCY1106 (Fxe/biomodels), a genome-scale metabolic model of an organism or community that the file does not name. It holds 23 reactions and 26 genes.

1. aspartate aminotransferase (MAL0215), EC 2.6.1.1
   2-oxoglutarate + l-aspartate <=> oxaloacetate + l-glutamate  (mitochondrion)
   Genes: (MA-162-320) or (MA-334-14)

2. L-Aspartate:2-oxoglutarate aminotransferase (MAL0217), EC 2.6.1.1
   2-oxoglutarate + l-aspartate <=> oxaloacetate + l-glutamate  (peroxisome)

3. omega-amidase (MAL0220), EC 3.5.1.3
   H2O + 2-Oxosuccinamate => oxaloacetate + ammonia  (cytoplasm)
   Genes: MA-210-130

4. aspartate aminotransferase (MAL0216), EC 2.6.1.1
   2-oxoglutarate + l-aspartate <=> oxaloacetate + l-glutamate  (cytoplasm)
   Genes: MA-189-169

5. Alanine transaminase (MAL0222), EC 2.6.1.2
   2-oxoglutarate + L-alanine <=> pyruvate + l-glutamate  (cytoplasm)
   Genes: (MA-036-1) or (MA-162-399)

6. omega-amidase (MAL0221), EC 3.5.1.3
   H2O + 2-Oxosuccinamate => oxaloacetate + ammonia  (extracellular)
   Genes: MA-210-130

7. glutamate synthase (NADH) (MAL0229), EC 1.4.1.14
   H+ + NADH + 2-oxoglutarate + l-glutamine => nad+ + 2 l-glutamate  (cytoplasm)
   Genes: MA-067-169

8. glutamate synthase (NADH) (MAL0230), EC 1.4.1.13
   H+ + NADPH + 2-oxoglutarate + l-glutamine => NADP+ + 2 l-glutamate  (cytoplasm)
   Genes: MA-067-169

9. glutamate dehydrogenase [NAD(P)[m] +] (MAL0231), EC 1.4.1.3
   2-oxoglutarate + NADPH + H+ + ammonia => NADP+ + H2O + l-glutamate  (mitochondrion)
   Genes: MA-073-492

10. glutamate dehydrogenase [NAD(P)[m] +] (MAL0232), EC 1.4.1.3
   H+ + NADPH + 2-oxoglutarate + ammonia => H2O + NADP+ + l-glutamate  (cytoplasm)
   Genes: MA-210-49

11. 1-pyrroline-5-carboxylate dehydrogenase (MAL0233), EC 1.5.1.12
   2 H2O + NADP+ + (S)-1-pyrroline-5-carboxylate => H+ + NADPH + l-glutamate  (cytoplasm)
   Genes: MA-153-270

12. 1-pyrroline-5-carboxylate dehydrogenase (MAL0234), EC 1.5.1.12
   NADP+ + 2 H2O + (S)-1-pyrroline-5-carboxylate => NADPH + H+ + l-glutamate  (mitochondrion)
   Genes: (MA-120-95) or (MA-153-270)

13. Carbamoyl-phosphate synthase (glutamine-hydrolysing) (MAL0235), EC 6.3.5.5
   2 adenosine 5'-triphosphate + H2O + l-glutamine + hydrogencarbonate => H+ + 2 adenosine 5'-diphosphate + orthophosphate + l-glutamate + carbamoyl phosphate  (cytoplasm)
   Genes: (MA-326-6 and MA-112-345) or (MA-307-1)

14. aspartate carbamoyltransferase (MAL0227), EC 2.1.3.2
   l-aspartate + carbamoyl phosphate => orthophosphate + n-carbamoyl-l-aspartate  (cytoplasm)
   Genes: (MA-184-79 and MA-184-102) or (MA-326-6) or (MA-112-345)

15. amidophosphoribosyltransferase (MAL0236), EC 2.4.2.14
   H2O + 5-phospho-alpha-d-ribose 1-diphosphate + l-glutamine => diphosphate + l-glutamate + 5-phospho-d-ribosylamine  (cytoplasm)
   Genes: MA-268-8

16. Carbamoyl-phosphate synthase (glutamine-hydrolysing) (MAL0237), EC 6.3.5.5
   2 adenosine 5'-triphosphate + H2O + hydrogencarbonate + l-glutamine => H+ + orthophosphate + 2 adenosine 5'-diphosphate + l-glutamate + carbamoyl phosphate  (mitochondrion)
   Genes: MA-326-6 and MA-112-345

17. aspartate carbamoyltransferase (MAL0228), EC 2.1.3.2
   l-aspartate + carbamoyl phosphate => orthophosphate + n-carbamoyl-l-aspartate  (mitochondrion)
   Genes: (MA-184-79 and MA-184-102) or (MA-326-6) or (MA-112-345)

18. Asparagine synthase (MAL0218), EC 6.3.5.4
   adenosine 5'-triphosphate + H2O + l-glutamine + l-aspartate => H+ + adenosine 5'-monophosphate + diphosphate + l-glutamate + l-asparagine  (cytoplasm)
   Genes: (MA-173-85) or (MA-297-323) or (MA-326-162)

19. adenylosuccinate lyase (MAL0226), EC 4.3.2.2
   n6-(1,2-dicarboxyethyl)-anp <=> adenosine 5'-monophosphate + fumarate  (cytoplasm)
   Genes: MA-213-539

20. Argininosuccinate lyase (MAL0224), EC 4.3.2.1
   argininosuccinate <=> l-arginine + fumarate  (cytoplasm)
   Genes: MA-072-196

21. L-asparaginase (MAL0219), EC 3.5.1.1
   H2O + l-asparagine => ammonia + l-aspartate  (cytoplasm)
   Genes: MA-090-247

22. Argininosuccinate synthase (MAL0223), EC 6.3.4.5, 2.4.1.-
   adenosine 5'-triphosphate + l-aspartate + l-citrulline => H+ + adenosine 5'-monophosphate + diphosphate + argininosuccinate  (cytoplasm)
   Genes: (MA-055-336) or (MA-297-69)

23. Adenylosuccinate synthase (MAL0225), EC 6.3.4.4
   GTP C10H12N5O14P3 + l-aspartate + IMP <=> H+ + orthophosphate + GDP C10H12N5O11P2 + n6-(1,2-dicarboxyethyl)-anp  (cytoplasm)
   Genes: MA-213-50

Genes: MA-162-320, MA-334-14, MA-189-169, MA-173-85, MA-297-323, MA-326-162, MA-090-247, MA-210-130, MA-036-1, MA-162-399, MA-055-336, MA-297-69, MA-072-196, MA-213-50, MA-213-539, MA-184-79, MA-184-102, MA-326-6, MA-112-345, MA-067-169, MA-073-492, MA-210-49, MA-153-270, MA-120-95, MA-307-1, MA-268-8